Cardiolipin Biosynthesis CL(16:0/16:0/a-17:0/i-24:0) (SMP0223502)

Organism: Homo sapiens
Category: Metabolite Pathway / Metabolic

Summary
Cardiolipin (CL) is an important component of the inner mitochondrial membrane where it constitutes about 20% of the total lipid composition. It is essential for the optimal function of numerous enzymes that are involved in mitochondrial energy metabolism (Wikipedia). Cardiolipin biosynthesis occurs mainly in the mitochondria, but there also exists an alternative synthesis route for CDP-diacylglycerol that takes place in the endoplasmic reticulum. This second route may supplement this pathway. All membrane-localized enzymes are coloured dark green in the image. First, dihydroxyacetone phosphate (or glycerone phosphate) from glycolysis is used by the cytosolic enzyme glycerol-3-phosphate dehydrogenase [NAD(+)] to synthesize sn-glycerol 3-phosphate. Second, the mitochondrial outer membrane enzyme glycerol-3-phosphate acyltransferase esterifies an acyl-group to the sn-1 position of sn-glycerol 3-phosphate to form 1-acyl-sn-glycerol 3-phosphate (lysophosphatidic acid or LPA). Third, the enzyme 1-acyl-sn-glycerol-3-phosphate acyltransferase converts LPA into phosphatidic acid (PA or 1,2-diacyl-sn-glycerol 3-phosphate) by esterifying an acyl-group to the sn-2 position of the glycerol backbone. PA is then transferred to the inner mitochondrial membrane to continue cardiolipin synthesis. Fourth, magnesium-dependent phosphatidate cytidylyltransferase catalyzes the conversion of PA into CDP-diacylglycerol. Fifth, CDP-diacylglycerol--glycerol-3-phosphate 3-phosphatidyltransferase synthesizes phosphatidylglycerophosphate (PGP). Sixth, phosphatidylglycerophosphatase and protein-tyrosine phosphatase dephosphorylates PGP to form phosphatidylglycerol (PG). Last, cardiolipin synthase catalyzes the synthesis of cardiolipin by transferring a phosphatidyl group from a second CDP-diacylglycerol to PG. It requires a divalent metal cation cofactor.

Proteins
Glycerol-3-phosphate dehydrogenase [NAD(+)], cytoplasmic (GPD1, P21695); 1-Acyl-sn-glycerol-3-phosphate acyltransferase epsilon (AGPAT5, Q9NUQ2); Phosphatidate cytidylyltransferase 2 (CDS2, O95674); CDP-diacylglycerol--glycerol-3-phosphate 3-phosphatidyltransferase, mitochondrial (PGS1, Q32NB8); Phosphatidylglycerophosphatase and protein-tyrosine phosphatase 1 (PTPMT1, Q8WUK0); Cardiolipin synthase (CRLS1, Q9UJA2); Glycerol-3-phosphate acyltransferase

Genes in the diagram
GPAM

Metabolites
CDP-DG(14:0/14:0); CDP-DG(16:0/14:0); Coenzyme A; Cytidine monophosphate; Cytidine triphosphate; Dihydroxyacetone phosphate; Glycerol 3-phosphate; Hydrogen Ion; LysoPA(16:0/0:0); NAD; NADH; Oleoyl-CoA; PA(16:0/14:0); PG(16:0/16:0); PGP(16:0/14:0); Phosphate; Pyrophosphate; Tetradecanoyl-CoA ; Water

Reactions among these elements
1. Dihydroxyacetone phosphate + NADH => Glycerol 3-phosphate + NAD; catalyst: Glycerol-3-phosphate dehydrogenase [NAD(+)], cytoplasmic (GPD1)

References
PMID 16678169, PMID 21173190, PMID 22409430, PMID 18238778, PMID 16460752, PMID 24549054, PMID 7772607, PMID 14702039, PMID 17974005